A KEGG organism pathway
Organism: Helicovermis profundi (Prokaryotes > Bacteria > Clostridia > Helicovermis)
Genes are placed on KEGG's reference pathway by orthology. The organism may not use every step.

[Reaction sequence 1]
(1) D-Fructose 6-phosphate => D-Glucosamine 6-phosphate. L-Glutamine + D-Fructose 6-phosphate <=> L-Glutamate + D-Glucosamine 6-phosphate (R00768, EC 2.6.1.16). Catalysed by glutamine---fructose-6-phosphate transaminase (isomerizing): glmS (HLPR_05310).
(2) D-Glucosamine 6-phosphate => alpha-D-Glucosamine 1-phosphate. alpha-D-Glucosamine 1-phosphate <=> D-Glucosamine 6-phosphate (R02060, EC 5.4.2.10). Catalysed by phosphoglucosamine mutase: glmM (HLPR_05300).
(3) alpha-D-Glucosamine 1-phosphate => N-Acetyl-alpha-D-glucosamine 1-phosphate. Acetyl-CoA + alpha-D-Glucosamine 1-phosphate <=> CoA + N-Acetyl-alpha-D-glucosamine 1-phosphate (R05332, EC 2.3.1.157). Catalysed by bifunctional UDP-N-acetylglucosamine pyrophosphorylase / glucosamine-1-phosphate N-acetyltransferase: glmU (HLPR_02220).
(4) N-Acetyl-alpha-D-glucosamine 1-phosphate => UDP-N-acetyl-alpha-D-glucosamine. UTP + N-Acetyl-alpha-D-glucosamine 1-phosphate <=> Diphosphate + UDP-N-acetyl-alpha-D-glucosamine (R00416, EC 2.7.7.23). Catalysed by bifunctional UDP-N-acetylglucosamine pyrophosphorylase / glucosamine-1-phosphate N-acetyltransferase: glmU.
(5) UDP-N-acetyl-alpha-D-glucosamine => UDP-N-acetyl-3-(1-carboxyvinyl)-D-glucosamine. Phosphoenolpyruvate + UDP-N-acetyl-alpha-D-glucosamine <=> UDP-N-acetyl-3-(1-carboxyvinyl)-D-glucosamine + Orthophosphate (R00660, EC 2.5.1.7). Catalysed by UDP-N-acetylglucosamine 1-carboxyvinyltransferase: murA (HLPR_25640).
(6) UDP-N-acetyl-3-(1-carboxyvinyl)-D-glucosamine => UDP-N-acetylmuramate. UDP-N-acetylmuramate + NAD+ <=> UDP-N-acetyl-3-(1-carboxyvinyl)-D-glucosamine + NADH + H+ (R03191, EC 1.3.1.98). Catalysed by UDP-N-acetylmuramate dehydrogenase: murB (HLPR_20850). Alternatively: UDP-N-acetylmuramate + NADP+ <=> UDP-N-acetyl-3-(1-carboxyvinyl)-D-glucosamine + NADPH + H+ (R03192, EC 1.3.1.98). Catalysed by UDP-N-acetylmuramate dehydrogenase: murB.

[Reaction sequence 2]
(1) alpha-D-Glucose => alpha-D-Glucose 6-phosphate. ATP + alpha-D-Glucose <=> ADP + alpha-D-Glucose 6-phosphate (R01786, EC 2.7.1.2). Catalysed by glucokinase: HLPR_14930.
(2) alpha-D-Glucose 6-phosphate => D-Glucose 1-phosphate. D-Glucose 1-phosphate <=> alpha-D-Glucose 6-phosphate (R00959, EC 5.4.2.2). Catalysed by phosphoglucomutase: HLPR_25570.
(3) D-Glucose 1-phosphate => UDP-glucose. UTP + D-Glucose 1-phosphate <=> Diphosphate + UDP-glucose (R00289, EC 2.7.7.9). Catalysed by UTP--glucose-1-phosphate uridylyltransferase: galU (HLPR_23890).

[Reaction sequence 3]
(1) GDP-mannose => GDP-4-dehydro-6-deoxy-D-mannose. GDP-mannose <=> GDP-4-dehydro-6-deoxy-D-mannose + H2O (R00888, EC 4.2.1.47). Catalysed by GDPmannose 4,6-dehydratase: gmd (HLPR_26910).
(2) GDP-4-dehydro-6-deoxy-D-mannose => GDP-L-fucose. GDP-L-fucose + NADP+ <=> GDP-4-dehydro-6-deoxy-D-mannose + NADPH + H+ (R05692, EC 1.1.1.271). Catalysed by GDP-L-fucose synthase: HLPR_26890.

[Reaction sequence 4 (genes listed for only part of it)]
(1) D-Fructose 6-phosphate <=> D-Mannose 6-phosphate. D-Mannose 6-phosphate <=> D-Fructose 6-phosphate (R00772, EC 5.3.1.8). Catalysed by mannose-1-phosphate guanylyltransferase / mannose-6-phosphate isomerase: HLPR_26880.
(2) D-Mannose 6-phosphate => D-Mannose 1-phosphate. Reaction R01818. No gene is listed for this step.
(3) D-Mannose 1-phosphate => GDP-mannose. GTP + D-Mannose 1-phosphate <=> Diphosphate + GDP-mannose (R00885, EC 2.7.7.13). Catalysed by mannose-1-phosphate guanylyltransferase / mannose-6-phosphate isomerase: HLPR_26880.
(4) GDP-mannose => GDP-4-dehydro-6-deoxy-D-mannose. Reaction R00888 (gmd), as in step 1 of reaction sequence 3.
(5) GDP-4-dehydro-6-deoxy-D-mannose => GDP-4-amino-4,6-dideoxy-alpha-D-mannose. Reaction R10460. No gene is listed for this step.

[Reaction sequence 5 (genes listed for only part of it)]
(1) D-Glucose 1-phosphate => dTDP-glucose. Reaction R02328. No gene is listed for this step.
(2) dTDP-glucose => dTDP-4-oxo-6-deoxy-D-glucose. dTDP-glucose <=> dTDP-4-oxo-6-deoxy-D-glucose + H2O (R06513, EC 4.2.1.46). Catalysed by dTDP-glucose 4,6-dehydratase: rfbB (HLPR_08560).
(3) dTDP-4-oxo-6-deoxy-D-glucose => dTDP-4-amino-4,6-dideoxy-D-galactose. dTDP-4-amino-4,6-dideoxy-D-galactose + 2-Oxoglutarate <=> dTDP-4-oxo-6-deoxy-D-glucose + L-Glutamate (R04438, EC 2.6.1.59). Catalysed by dTDP-4-amino-4,6-dideoxygalactose transaminase: rffA (HLPR_08470).
(4) dTDP-4-amino-4,6-dideoxy-D-galactose => dTDP-4-acetamido-4,6-dideoxy-alpha-D-galactose. Reaction R10142. No gene is listed for this step.

[Further reactions]
UDP-2-acetamido-4-(D-alanylamino)-2,4,6-trideoxy-alpha-D-glucopyranose <=> UDP-2-acetamido-4-(D-alanylamino)-2,4,6-trideoxy-alpha-D-mannopyranose (R12558, EC 5.1.3.-). Catalysed by UDP-2-acetamido-4-(D-alanylamino)-2,4,6-trideoxy-alpha-D-glucose 2-epimerase: neuC (HLPR_26780).
dTDP-4-dehydro-beta-L-rhamnose => dTDP-L-rhamnose. dTDP-L-rhamnose + NADP+ <=> dTDP-4-dehydro-beta-L-rhamnose + NADPH + H+ (R02777, EC 1.1.1.133). Catalysed by dTDP-4-dehydrorhamnose reductase: HLPR_19270, HLPR_25210.
UDP-glucose => UDP-glucuronate. UDP-glucose + H2O + 2 NAD+ <=> UDP-glucuronate + 2 NADH + 2 H+ (R00286, EC 1.1.1.22). Catalysed by UDPglucose 6-dehydrogenase: HLPR_26930.
GDP-4-dehydro-6-deoxy-D-mannose => GDP-4-dehydro-3,6-dideoxy-alpha-D-mannose. GDP-4-dehydro-6-deoxy-D-mannose + L-Glutamate <=> GDP-4-dehydro-3,6-dideoxy-alpha-D-mannose + 2-Oxoglutarate + Ammonia (R11409, EC 4.2.1.168). Catalysed by GDP-4-dehydro-6-deoxy-alpha-D-mannose 3-dehydratase: HLPR_26900.
2,4-Diacetamido-2,4,6-trideoxy-D-mannopyranose => N,N'-Diacetyllegionaminate. 2,4-Diacetamido-2,4,6-trideoxy-D-mannopyranose + Phosphoenolpyruvate + H2O <=> N,N'-Diacetyllegionaminate + Orthophosphate (R10304, EC 2.5.1.101). Catalysed by N,N'-diacetyllegionaminate synthase: neuB (HLPR_26790).
UDP-N-acetyl-alpha-D-glucosamine <=> UDP-N-acetyl-D-mannosamine (R00420, EC 5.1.3.14). Catalysed by UDP-N-acetylglucosamine 2-epimerase (non-hydrolysing): wecB (HLPR_25770).
UDP-glucose <=> UDP-alpha-D-galactose (R00291, EC 5.1.3.2). Catalysed by UDP-glucose 4-epimerase: galE (HLPR_07430).
D-Glucose 1-phosphate => ADP-glucose. ATP + D-Glucose 1-phosphate <=> Diphosphate + ADP-glucose (R00948, EC 2.7.7.27). Catalysed by glucose-1-phosphate adenylyltransferase: HLPR_06360, glgD (HLPR_06370).
alpha-D-Glucose 6-phosphate <=> D-Fructose 6-phosphate (R13199, EC 5.3.1.9). Catalysed by glucose-6-phosphate isomerase: HLPR_14940.
D-Fructose => D-Fructose 6-phosphate. ATP + D-Fructose <=> ADP + D-Fructose 6-phosphate (R00760, EC 2.7.1.4). Catalysed by fructokinase: HLPR_07050.

This pathway is Biosynthesis of nucleotide sugars - Helicovermis profundi.
KEGG pathway hprf01250
Class: Pathway map

[Modules complete in this genome]
UDP-Glc biosynthesis, Glc => UDP-Glc (M00549)
UDP-GlcNAc biosynthesis, prokaryotes, Fru-6P => UDP-GlcNAc (M00909)
UDP-MurNAc biosynthesis, Fru-6P => UDP-MurNAc (M00995)
GDP-L-Fuc biosynthesis, GDP-Man => GDP-L-Fuc (M01016)
